SRR9206367.asm1 (Gibbons-Lab/2021_microbiome_course_data): Methylglyoxal Metabolism
Organism: an organism or community that the file does not name
5 reactions and 7 genes.
The model file names no subsystems; reactions are grouped by the subsystem or pathway that their identifiers have in BiGG, VMH, KEGG or MetaCyc, so a group may be only a fragment of its pathway.

1. Hydroxyacylglutathione hydrolase, EC 3.1.2.6
   H2O + (R)-S-Lactoylglutathione -> Reduced glutathione + H+ + D-Lactate  (cytosol)
   Genes: k141_27_238

2. Methylglyoxal synthase, EC 4.2.3.3
   Dihydroxyacetone phosphate -> Methylglyoxal + Phosphate  (cytosol)
   Genes: k141_23_213 (can also be spontaneous)

3. Aldose reductase (methylglyoxal), EC 1.1.1.-
   H+ + Methylglyoxal + NADPH -> Acetol cytosol + NADP+  (cytosol)
   Genes: k141_23_113 or k141_27_117 or k141_27_237 or k141_35_95

4. D-Lactaldehyde:NAD+ 1-oxidoreductase, EC 1.1.1.78, 1.1.1.79
   H+ + Methylglyoxal + NADH -> D-Lactaldehyde + NAD+  (cytosol)
   Genes: k141_23_113 or k141_35_95

5. Lacaldehyde reductase (R-propane-1,2-diol forming), EC 1.1.1.77
   H+ + D-Lactaldehyde + NADH <-> (R)-Propane-1,2-diol + NAD+  (cytosol)
   Genes: k141_23_113 or k141_35_211 or k141_35_95